One subsystem of GCF_964252155.1 (pascalaldo/bigg_models_data), a genome-scale metabolic model of an organism or community that the file does not name: 3 reactions.
The model file names no subsystems; reactions are grouped by the subsystem or pathway that their identifiers have in BiGG, VMH, KEGG or MetaCyc, so a group may be only a fragment of its pathway.

- H2O [cytosol] + 4 UDPglucose [cytosol] -> Cellulose (n=4 repeating units) [periplasm] + 4 H+ [cytosol] + 4 UDP [cytosol]. Cellulose synthase  UDP forming, no gene assigned.
- Cellulose (n=4 repeating units) + H2O -> 2 Cellobiose in the periplasm. Endo 1 4 D glucanase cellolose, no gene assigned.
- Cellobiose + H2O -> 2 D-Glucose in the periplasm. Beta glucosidase  periplasmic, no gene assigned.

Subsystem: Cell Envelope Biosynthesis, Cellulose Metabolism